156976.3 (emmamglass/ProbioticsAndWomensHealth): Metabolism of xenobiotics by cytochrome P450
Organism: Corynebacterium riegelii
20 reactions and 2 genes.
The model file names no subsystems; reactions are grouped by the subsystem or pathway that their identifiers have in BiGG, VMH, KEGG or MetaCyc, so a group may be only a fragment of its pathway.
Gene identifiers with a prefix, such as hsi:BOX17_13615, appear to be sequence matches in KEGG and can belong to other species.

reaction | equation | compartment | EC | gene rule | PMID
glutathione-S-transferase | 2,3-Epoxyaflatoxin B1 + GSH ⇌ Aflatoxin B1exo-8,9-epoxide-GSH | cytosol | 2.5.1.18 | hsi:BOX17_13615 | -
1,1-Dichloroethylene-Epoxide:Glutathione S-(Chloroepoxyethyl)Transferase [2-(S-Glutathionyl)Acetyl-Chloride-Forming] | 2,2-Dichlorooxirane + GSH ⇌ 2-(S-Glutathionyl)acetyl chloride + H+ + Cl- | cytosol | 2.5.1.18 | hsi:BOX17_13615 | -
Trichloroethene:Glutathione S-(1,2-Dichlorovinyl)Transferase | TCE + GSH ⇌ DCVG + H+ + Cl- | cytosol | 2.5.1.18 | hsi:BOX17_13615 | -
2-(S-Glutathionyl)Acetyl-Chloride:Glutathione 2-(S-Glutathionyl)Acetyltransferase | GSH + 2-(S-Glutathionyl)acetyl chloride ⇌ 2-(S-Glutathionyl)acetyl glutathione + H+ + Cl- | cytosol | 2.5.1.18 | hsi:BOX17_13615 | -
Chloroacetyl-Chloride:Glutathione S-Chloroacetyltransferase | Chloroacetyl chloride + GSH ⇌ S-(2-Chloroacetyl)glutathione + H+ + Cl- | cytosol | 2.5.1.18 | hsi:BOX17_13615 | -
1-Nitro-5-Hydroxy-6-Glutathionyl-5,6-Dihydronaphthalene Glutathione-Lyase (Epoxide-Forming) | 1-Nitronaphthalene-5,6-oxide + GSH ⇌ 1-Nitro-5-hydroxy-6-glutathionyl-5,6-dihydronaphthalene | cytosol | 2.5.1.18 | hsi:BOX17_13615 | -
1-Nitro-7-Hydroxy-8-Glutathionyl-7,8-Dihydronaphthalene Glutathione-Lyase (Epoxide-Forming) | 1-Nitronaphthalene-7,8-oxide + GSH ⇌ 1-Nitro-7-hydroxy-8-glutathionyl-7,8-dihydronaphthalene | cytosol | 2.5.1.18 | hsi:BOX17_13615 | -
2,3-Dihydro-2-S-Glutathionyl-3-Hydroxy Bromobenzene Glutathione-Lyase (Epoxide-Forming) | Bromobenzene-2,3-oxide + GSH ⇌ 2,3-Dihydro-2-S-glutathionyl-3-hydroxy bromobenzene | cytosol | 2.5.1.18 | hsi:BOX17_13615 | -
7,8-dihydro-7-hydroxy-8-S-glutathionyl-benzo[a]pyrene hydrolase | Benzo[a]pyrene-cis-7,8-dihydrodiol + GSH ⇌ 7,8-Dihydro-7-hydroxy-8-S-glutathionyl-benzo[a]pyrene + H2O | cytosol | 2.5.1.18 | hsi:BOX17_13615 | -
(1S)-Hydroxy-(2S)-Glutathionyl-1,2-Dihydronaphthalene Glutathione-Lyase (Epoxide-Forming) | (1S,2R)-Naphthalene epoxide + GSH ⇌ (1S)-Hydroxy-(2S)-glutathionyl-1,2-dihydronaphthalene | cytosol | 2.5.1.18 | hsi:BOX17_13615 | -
S-(2,2-Dichloro-1-Hydroxy)Ethyl-Glutathione 2,2-Dichloroacetaldehyde-Lyase (Glutathione-Forming) | 2,2-Dichloroacetaldehyde + GSH ⇌ S-(2,2-Dichloro-1-hydroxy)ethyl glutathione | cytosol | 2.5.1.18 | hsi:BOX17_13615 | -
4,5-Dihydro-4-Hydroxy-5-S-Glutathionyl-Benzo[A]Pyrene Glutathione-Lyase (Epoxide-Forming) | Benzo[a]pyrene-4,5-oxide + GSH ⇌ 4,5-Dihydro-4-hydroxy-5-S-glutathionyl-benzo[a]pyrene | cytosol | 2.5.1.18 | hsi:BOX17_13615 | -
2-Bromoacetaldehyde:Glutathione S-(Formylmethyl)Transferase | 2-Bromoacetaldehyde + GSH ⇌ HBr + S-(Formylmethyl)glutathione + H+ | cytosol | 2.5.1.18 | hsi:BOX17_13615 | -
1,2-Dibromoethane:Glutathione Ethylenetransferase | 1,2-Dibromoethane + GSH ⇌ Glutathione episulfonium ion + H+ + 2 HBr | cytosol | 2.5.1.18 | hsi:BOX17_13615 | -
(1R)-Glutathionyl-(2R)-Hydroxy-1,2-Dihydronaphthalene Glutathione-Lyase (Epoxide-Forming) | GSH + (1S,2R)-Naphthalene epoxide ⇌ (1R)-Glutathionyl-(2R)-hydroxy-1,2-dihydronaphthalene | cytosol | 2.5.1.18 | hsi:BOX17_13615 | -
3,4-Dihydro-3-Hydroxy-4-S-Glutathionyl Bromobenzene Glutathione-Lyase (Epoxide-Forming) | Bromobenzene-3,4-oxide + GSH ⇌ 3,4-Dihydro-3-hydroxy-4-S-glutathionyl bromobenzene | cytosol | 2.5.1.18 | hsi:BOX17_13615 | -
1-Nitro-5-Glutathionyl-6-Hydroxy-5,6-Dihydronaphthalene Glutathione-Lyase (Epoxide-Forming) | GSH + 1-Nitronaphthalene-5,6-oxide ⇌ 1-Nitro-5-glutathionyl-6-hydroxy-5,6-dihydronaphthalene | cytosol | 2.5.1.18 | hsi:BOX17_13615 | -
(1R)-Hydroxy-(2R)-Glutathionyl-1,2-Dihydronaphthalene Glutathione-Lyase (Epoxide-Forming) | (1R,2S)-Naphthalene epoxide + GSH ⇌ (1R)-Hydroxy-(2R)-glutathionyl-1,2-dihydronaphthalene | cytosol | 2.5.1.18 | hsi:BOX17_13615 | -
1-Nitro-7-Glutathionyl-8-Hydroxy-7,8-Dihydronaphthalene Glutathione-Lyase (Epoxide-Forming) | GSH + 1-Nitronaphthalene-7,8-oxide ⇌ 1-Nitro-7-glutathionyl-8-hydroxy-7,8-dihydronaphthalene | cytosol | 2.5.1.18 | hsi:BOX17_13615 | -
Trichloroethanol:NAD+ oxidoreductase | Chloral hydrate + NADH + H+ ⇌ Trichloroethanol + H2O + NAD | cytosol | 1.1.1.1 | bww:bwei_1429 | -

Genes: hsi:BOX17_13615, bww:bwei_1429